A KEGG organism pathway
Organism: Streptococcus suis ST3 (serotype 3) (Prokaryotes > Bacteria > Bacilli > Streptococcus)
Genes are placed on KEGG's reference pathway by orthology. The organism may not use every step.

[Reactions]
  L-Selenocysteine => L-Alanine + Hydrogen selenide. L-Selenocysteine + Reduced acceptor <=> Hydrogen selenide + L-Alanine + Acceptor (R03599, EC 4.4.1.16). Catalysed by cysteine desulfurase / selenocysteine lyase: csdB (SSUST3_1723).
  L-Selenocysteine => L-Selenocystathionine. O-Phosphorylhomoserine + L-Selenocysteine <=> L-Selenocystathionine + Orthophosphate (R04944, EC 2.5.1.48). Catalysed by cystathionine gamma-synthase: SSUST3_1403.
  L-Selenocystathionine => Selenohomocysteine. L-Selenocystathionine + H2O <=> Selenohomocysteine + Ammonia + Pyruvate (R04941, EC 4.4.1.13). Catalysed by cysteine-S-conjugate beta-lyase: SSUST3_1402.
  Selenohomocysteine => L-Selenomethionine. Selenohomocysteine + 5-Methyltetrahydropteroyltri-L-glutamate <=> L-Selenomethionine + Tetrahydropteroyltri-L-glutamate (R09365, EC 2.1.1.14). Catalysed by 5-methyltetrahydropteroyltriglutamate--homocysteine methyltransferase: metE (SSUST3_1615).
  L-Selenomethionine => Selenomethionyl-tRNA(Met). ATP + L-Selenomethionine + tRNA(Met) <=> AMP + Diphosphate + Selenomethionyl-tRNA(Met) (R04773, EC 6.1.1.10). Catalysed by methionyl-tRNA synthetase: metG (SSUST3_1257).
  L-Selenocysteine => L-Selenocystathionine. O-Succinyl-L-homoserine + L-Selenocysteine <=> L-Selenocystathionine + Succinate (R04946, EC 2.5.1.48). Catalysed by cystathionine gamma-synthase: SSUST3_1403.
  Selenite => Hydrogen selenide. Hydrogen selenide + 3 NADP+ + 3 H2O <=> Selenite + 3 NADPH + 5 H+ (R03596, EC 1.8.1.9). Catalysed by thioredoxin reductase (NADPH): SSUST3_1577.
  Methylselenic acid => Methaneselenol. 2 NADPH + 2 H+ + Methylselenic acid <=> 2 NADP+ + 2 H2O + Methaneselenol (R09372, EC 1.8.1.9). Catalysed by thioredoxin reductase (NADPH): SSUST3_1577.

Name of this pathway: Selenocompound metabolism - Streptococcus suis ST3 (serotype 3)
KEGG pathway sst00450
Class: Metabolism > Metabolism of other amino acids
